A KEGG organism pathway
Organism: Corynebacterium pseudotuberculosis 3/99-5 (Prokaryotes > Bacteria > Actinomycetota > Corynebacterium)
Genes are placed on KEGG's reference pathway by orthology. The organism may not use every step.

[Genes]
rfe (Cp3995_0854): Undecaprenyl-phosphate alpha-N-acetylglucosaminyl 1-phosphate transferase [K02851; EC 2.7.8.33, 2.7.8.35]
cysE (Cp3995_1748): Serine acetyltransferase [K00640; EC 2.3.1.30]

Name of this pathway: Exopolysaccharide biosynthesis - Corynebacterium pseudotuberculosis 3/99-5
KEGG pathway cpl00543
Class: Metabolism > Glycan biosynthesis and metabolism
